Genome-scale metabolic model for hepatocytes, iHepatocytes2322 (SysBioChalmers/EnzymeConstrained_humanModels): Fatty acid activation (endoplasmic reticular)
Organism: an organism or community that the file does not name
55 reactions and 9 genes.

1. Long-Chain-Fatty-Acid Coenzyme A Ligase (HMR_2942), EC 6.2.1.3
   AMP + lauroyl-CoA + PPi <-> ATP + CoA + lauric acid  (endoplasmic reticulum)
   Genes: ACSL4 or ACSL3 or ACSBG2 or SLC27A2 or ACSL1 or ACSL6 or ACSL5

2. Long-Chain-Fatty-Acid Coenzyme A Ligase (HMR_2943), EC 6.2.1.3
   AMP + PPi + tridecanoyl-CoA <-> ATP + CoA + tridecylic acid  (endoplasmic reticulum)
   Genes: ACSL4 or ACSL3 or ACSBG2 or SLC27A2 or ACSL1 or ACSL6 or ACSL5

3. Long-Chain-Fatty-Acid Coenzyme A Ligase (HMR_2944), EC 6.2.1.3
   AMP + myristoyl-CoA + PPi <-> ATP + CoA + myristic acid  (endoplasmic reticulum)
   Genes: ACSL4 or ACSL3 or ACSBG2 or SLC27A2 or ACSL1 or ACSL6 or ACSL5

4. Long-Chain-Fatty-Acid Coenzyme A Ligase (HMR_2945), EC 6.2.1.3
   5-tetradecenoyl-CoA + AMP + PPi <-> ATP + CoA + physeteric acid  (endoplasmic reticulum)
   Genes: ACSL4 or ACSL3 or ACSBG2 or SLC27A2 or ACSL1 or ACSL6 or ACSL5

5. Long-Chain-Fatty-Acid Coenzyme A Ligase (HMR_2946), EC 6.2.1.3
   (9E)-tetradecenoic acid + ATP + CoA <-> (9E)-tetradecenoyl-CoA + AMP + PPi  (endoplasmic reticulum)
   Genes: ACSL4 or ACSL3 or ACSBG2 or SLC27A2 or ACSL1 or ACSL6 or ACSL5

6. Long-Chain-Fatty-Acid Coenzyme A Ligase (HMR_2947), EC 6.2.1.3
   (7Z)-tetradecenoic acid + ATP + CoA <-> (7Z)-tetradecenoyl-CoA + AMP + PPi  (endoplasmic reticulum)
   Genes: ACSL4 or ACSL3 or ACSBG2 or SLC27A2 or ACSL1 or ACSL6 or ACSL5

7. Long-Chain-Fatty-Acid Coenzyme A Ligase (HMR_2948), EC 6.2.1.3
   AMP + pentadecanoyl-CoA + PPi <-> ATP + CoA + pentadecylic acid  (endoplasmic reticulum)
   Genes: ACSL4 or ACSL3 or ACSBG2 or SLC27A2 or ACSL1 or ACSL6 or ACSL5

8. HMR_2949, EC 6.2.1.3
   AMP + palmitoyl-CoA + PPi <-> ATP + CoA + palmitate  (endoplasmic reticulum)
   Genes: ACSL4 or ACSL3 or ACSBG2 or SLC27A2 or ACSL1 or ACSL6 or ACSL5

9. Long-Chain-Fatty-Acid Coenzyme A Ligase (HMR_2951), EC 6.2.1.3
   7-hexadecenoyl-CoA + AMP + PPi <-> 7-palmitoleic acid + ATP + CoA  (endoplasmic reticulum)
   Genes: ACSL4 or ACSL3 or ACSBG2 or SLC27A2 or ACSL1 or ACSL6 or ACSL5

10. HMR_2952, EC 6.2.1.3
   AMP + palmitoleoyl-CoA + PPi <-> ATP + CoA + palmitolate  (endoplasmic reticulum)
   Genes: ACSL4 or ACSL3 or ACSBG2 or SLC27A2 or ACSL1 or ACSL6 or ACSL5

11. Long-Chain-Fatty-Acid Coenzyme A Ligase (HMR_2954), EC 6.2.1.3
   AMP + heptadecanoyl-CoA + PPi <-> ATP + CoA + margaric acid  (endoplasmic reticulum)
   Genes: ACSL4 or ACSL3 or ACSBG2 or SLC27A2 or ACSL1 or ACSL6 or ACSL5

12. Long-Chain-Fatty-Acid Coenzyme A Ligase (HMR_2955), EC 6.2.1.3
   (10Z)-heptadecenoic acid + ATP + CoA <-> (10Z)-heptadecenoyl-CoA + AMP + PPi  (endoplasmic reticulum)
   Genes: ACSL4 or ACSL3 or ACSBG2 or SLC27A2 or ACSL1 or ACSL6 or ACSL5

13. Long-Chain-Fatty-Acid Coenzyme A Ligase (HMR_2956), EC 6.2.1.3
   9-heptadecenoyl-CoA + AMP + PPi <-> 9-heptadecylenic acid + ATP + CoA  (endoplasmic reticulum)
   Genes: ACSL4 or ACSL3 or ACSBG2 or SLC27A2 or ACSL1 or ACSL6 or ACSL5

14. Long-Chain-Fatty-Acid Coenzyme A Ligase (HMR_2957), EC 6.2.1.3
   AMP + PPi + stearoyl-CoA <-> ATP + CoA + stearate  (endoplasmic reticulum)
   Genes: ACSL4 or ACOT2 or ACSL3 or ACSBG2 or SLC27A2 or ACSL1 or ACSL6 or ACOT4 or ACSL5

15. HMR_2959, EC 6.2.1.3
   ATP + CoA + oleate -> AMP + oleoyl-CoA + PPi  (endoplasmic reticulum)
   Genes: ACSL4 or ACSL3 or ACSBG2 or SLC27A2 or ACSL1 or ACSL6 or ACSL5

16. Long-Chain-Fatty-Acid Coenzyme A Ligase (HMR_2961), EC 6.2.1.3
   (9E)-octadecenoyl-CoA + AMP + PPi <-> ATP + CoA + elaidate  (endoplasmic reticulum)
   Genes: ACSL4 or ACSL3 or ACSBG2 or SLC27A2 or ACSL1 or ACSL6 or ACSL5

17. Long-Chain-Fatty-Acid Coenzyme A Ligase (HMR_2962), EC 6.2.1.3
   (13Z)-octadecenoic acid + ATP + CoA <-> (13Z)-octadecenoyl-CoA + AMP + PPi  (endoplasmic reticulum)
   Genes: ACSL4 or ACSL3 or ACSBG2 or SLC27A2 or ACSL1 or ACSL6 or ACSL5

18. Long-Chain-Fatty-Acid Coenzyme A Ligase (HMR_2963), EC 6.2.1.3
   AMP + cis-vaccenoyl-CoA + PPi <-> ATP + cis-vaccenic acid + CoA  (endoplasmic reticulum)
   Genes: ACSL4 or ACSL3 or ACSBG2 or SLC27A2 or ACSL1 or ACSL6 or ACSL5

19. Long-Chain-Fatty-Acid Coenzyme A Ligase (HMR_2964), EC 6.2.1.3
   (6Z,9Z)-octadecadienoic acid + ATP + CoA <-> (6Z,9Z)-octadecadienoyl-CoA + AMP + PPi  (endoplasmic reticulum)
   Genes: ACSL4 or ACSL3 or ACSBG2 or SLC27A2 or ACSL1 or ACSL6 or ACSL5

20. Long-Chain-Fatty-Acid Coenzyme A Ligase (HMR_2965), EC 6.2.1.3
   AMP + nonadecanoyl-CoA + PPi <-> ATP + CoA + nonadecylic acid  (endoplasmic reticulum)
   Genes: ACSL4 or ACSL3 or ACSBG2 or SLC27A2 or ACSL1 or ACSL6 or ACSL5

21. Long-Chain-Fatty-Acid Coenzyme A Ligase (HMR_2966), EC 6.2.1.3
   AMP + eicosanoyl-CoA + PPi <-> ATP + CoA + eicosanoate  (endoplasmic reticulum)
   Genes: ACSL4 or ACSL3 or ACSBG2 or SLC27A2 or ACSL1 or ACSL6 or ACSL5

22. Long-Chain-Fatty-Acid Coenzyme A Ligase (HMR_2967), EC 6.2.1.3
   (11Z)-eicosenoyl-CoA + AMP + PPi <-> ATP + cis-gondoic acid + CoA  (endoplasmic reticulum)
   Genes: ACSL4 or ACSL3 or ACSBG2 or SLC27A2 or ACSL1 or ACSL6 or ACSL5

23. Long-Chain-Fatty-Acid Coenzyme A Ligase (HMR_2968), EC 6.2.1.3
   (13Z)-eicosenoic acid + ATP + CoA <-> (13Z)-eicosenoyl-CoA + AMP + PPi  (endoplasmic reticulum)
   Genes: ACSL4 or ACSL3 or ACSBG2 or SLC27A2 or ACSL1 or ACSL6 or ACSL5

24. Long-Chain-Fatty-Acid Coenzyme A Ligase (HMR_2969), EC 6.2.1.3
   9-eicosenoic acid + ATP + CoA <-> 9-eicosenoyl-CoA + AMP + PPi  (endoplasmic reticulum)
   Genes: ACSL4 or ACSL3 or ACSBG2 or SLC27A2 or ACSL1 or ACSL6 or ACSL5

25. Long-Chain-Fatty-Acid Coenzyme A Ligase (HMR_2970), EC 6.2.1.3
   (8Z,11Z)-eicosadienoyl-CoA + AMP + PPi <-> 8,11-eicosadienoic acid + ATP + CoA  (endoplasmic reticulum)
   Genes: ACSL4 or ACSL3 or ACSBG2 or SLC27A2 or ACSL1 or ACSL6 or ACSL5

26. Long-Chain-Fatty-Acid Coenzyme A Ligase (HMR_2971), EC 6.2.1.3
   (5Z,8Z,11Z)-eicosatrienoyl-CoA + AMP + PPi <-> ATP + CoA + mead acid  (endoplasmic reticulum)
   Genes: ACSL4 or ACSL3 or ACSBG2 or SLC27A2 or ACSL1 or ACSL6 or ACSL5

27. Long-Chain-Fatty-Acid Coenzyme A Ligase (HMR_2972), EC 6.2.1.3
   AMP + heneicosanoyl-CoA + PPi <-> ATP + CoA + henicosanoic acid  (endoplasmic reticulum)
   Genes: ACSL4 or ACSL3 or ACSBG2 or SLC27A2 or ACSL1 or ACSL6 or ACSL5

28. Long-Chain-Fatty-Acid Coenzyme A Ligase (HMR_2973), EC 6.2.1.3
   AMP + docosanoyl-CoA + PPi <-> ATP + behenic acid + CoA  (endoplasmic reticulum)
   Genes: ACSL4 or ACSL3 or ACSBG2 or SLC27A2 or ACSL1 or ACSL6 or ACSL5

29. Long-Chain-Fatty-Acid Coenzyme A Ligase (HMR_2974), EC 6.2.1.3
   (13Z)-docosenoyl-CoA + AMP + PPi <-> ATP + cis-erucic acid + CoA  (endoplasmic reticulum)
   Genes: ACSL4 or ACSL3 or ACSBG2 or SLC27A2 or ACSL1 or ACSL6 or ACSL5

30. Long-Chain-Fatty-Acid Coenzyme A Ligase (HMR_2975), EC 6.2.1.3
   (11Z)-docosenoyl-CoA + AMP + PPi <-> ATP + cis-cetoleic acid + CoA  (endoplasmic reticulum)
   Genes: ACSL4 or ACSL3 or ACSBG2 or SLC27A2 or ACSL1 or ACSL6 or ACSL5

31. Long-Chain-Fatty-Acid Coenzyme A Ligase (HMR_2976), EC 6.2.1.3
   AMP + PPi + tricosanoyl-CoA <-> ATP + CoA + tricosanoic acid  (endoplasmic reticulum)
   Genes: ACSL4 or ACSL3 or ACSBG2 or SLC27A2 or ACSL1 or ACSL6 or ACSL5

32. Long-Chain-Fatty-Acid Coenzyme A Ligase (HMR_2977), EC 6.2.1.3
   AMP + PPi + tetracosanoyl-CoA <-> ATP + CoA + lignocerate  (endoplasmic reticulum)
   Genes: ACSL4 or ACSL3 or ACSBG2 or SLC27A2 or ACSL1 or ACSL6 or ACSL5

33. Long-Chain-Fatty-Acid Coenzyme A Ligase (HMR_2978), EC 6.2.1.3
   (15Z)-tetracosenoyl-CoA + AMP + PPi <-> ATP + CoA + nervonic acid  (endoplasmic reticulum)
   Genes: ACSL4 or ACSL3 or ACSBG2 or SLC27A2 or ACSL1 or ACSL6 or ACSL5

34. Long-Chain-Fatty-Acid Coenzyme A Ligase (HMR_2979), EC 6.2.1.3
   AMP + hexacosanoyl-CoA + PPi <-> ATP + cerotic acid + CoA  (endoplasmic reticulum)
   Genes: ACSL4 or ACSL3 or ACSBG2 or SLC27A2 or ACSL1 or ACSL6 or ACSL5

35. Long-Chain-Fatty-Acid Coenzyme A Ligase (HMR_2980), EC 6.2.1.3
   AMP + hexacosenoyl-CoA + PPi <-> ATP + CoA + ximenic acid  (endoplasmic reticulum)
   Genes: ACSL4 or ACSL3 or ACSBG2 or SLC27A2 or ACSL1 or ACSL6 or ACSL5

36. HMR_2981, EC 6.2.1.3
   AMP + linolenoyl-CoA + PPi <-> ATP + CoA + linolenate  (endoplasmic reticulum)
   Genes: ACSL4 or ACSL3 or ACSBG2 or SLC27A2 or ACSL1 or ACSL6 or ACSL5

37. Long-Chain-Fatty-Acid Coenzyme A Ligase (HMR_2982), EC 6.2.1.3
   (6Z,9Z,12Z,15Z)-octadecatetraenoyl-CoA + AMP + PPi <-> ATP + CoA + stearidonic acid  (endoplasmic reticulum)
   Genes: ACSL4 or ACSL3 or ACSBG2 or SLC27A2 or ACSL1 or ACSL6 or ACSL5

38. Long-Chain-Fatty-Acid Coenzyme A Ligase (HMR_2983), EC 6.2.1.3
   (8Z,11Z,14Z,17Z)-eicosatetraenoyl-CoA + AMP + PPi <-> ATP + CoA + omega-3-arachidonic acid  (endoplasmic reticulum)
   Genes: ACSL4 or ACSL3 or ACSBG2 or SLC27A2 or ACSL1 or ACSL6 or ACSL5

39. HMR_2984, EC 6.2.1.3
   (5Z,8Z,11Z,14Z,17Z)-eicosapentaenoyl-CoA + AMP + PPi <-> ATP + CoA + EPA  (endoplasmic reticulum)
   Genes: ACSL4 or ACSL3 or ACSBG2 or SLC27A2 or ACSL1 or ACSL6 or ACSL5

40. Long-Chain-Fatty-Acid Coenzyme A Ligase (HMR_2985), EC 6.2.1.3
   (7Z,10Z,13Z,16Z,19Z)-docosapentaenoyl-CoA + AMP + PPi <-> ATP + CoA + DPA  (endoplasmic reticulum)
   Genes: ACSL4 or ACSL3 or ACSBG2 or SLC27A2 or ACSL1 or ACSL6 or ACSL5

41. Long-Chain-Fatty-Acid Coenzyme A Ligase (HMR_2986), EC 6.2.1.3
   (9Z,12Z,15Z,18Z,21Z)-TPA + ATP + CoA <-> (9Z,12Z,15Z,18Z,21Z)-tetracosapentaenoyl-CoA + AMP + PPi  (endoplasmic reticulum)
   Genes: ACSL4 or ACSL3 or ACSBG2 or SLC27A2 or ACSL1 or ACSL6 or ACSL5

42. HMR_2987, EC 6.2.1.3
   (6Z,9Z,12Z,15Z,18Z,21Z)-THA + ATP + CoA <-> (6Z,9Z,12Z,15Z,18Z,21Z)-tetracosahexaenoyl-CoA + AMP + PPi  (endoplasmic reticulum)
   Genes: ACSL4 or ACSL3 or ACSBG2 or SLC27A2 or ACSL1 or ACSL6 or ACSL5

43. Long-Chain-Fatty-Acid Coenzyme A Ligase (HMR_2988), EC 6.2.1.3
   (4Z,7Z,10Z,13Z,16Z,19Z)-docosahexaenoyl-CoA + AMP + PPi <-> ATP + CoA + DHA  (endoplasmic reticulum)
   Genes: ACSL4 or ACSL3 or ACSBG2 or SLC27A2 or ACSL1 or ACSL6 or ACSL5

44. Long-Chain-Fatty-Acid Coenzyme A Ligase (HMR_2989), EC 6.2.1.3
   (11Z,14Z,17Z)-eicosatrienoic acid + ATP + CoA <-> (11Z,14Z,17Z)-eicosatrienoyl-CoA + AMP + PPi  (endoplasmic reticulum)
   Genes: ACSL4 or ACSL3 or ACSBG2 or SLC27A2 or ACSL1 or ACSL6 or ACSL5

45. Long-Chain-Fatty-Acid Coenzyme A Ligase (HMR_2990), EC 6.2.1.3
   13,16,19-docosatrienoic acid + ATP + CoA <-> 13,16,19-docosatrienoyl-CoA + AMP + PPi  (endoplasmic reticulum)
   Genes: ACSL4 or ACSL3 or ACSBG2 or SLC27A2 or ACSL1 or ACSL6 or ACSL5

46. HMR_2991, EC 6.2.1.3
   AMP + linoleoyl-CoA + PPi <-> ATP + CoA + linoleate  (endoplasmic reticulum)
   Genes: ACSL4 or ACSL3 or ACSBG2 or SLC27A2 or ACSL1 or ACSL6 or ACSL5

47. HMR_2992, EC 6.2.1.3
   AMP + gamma-linolenoyl-CoA + PPi <-> ATP + CoA + gamma-linolenate  (endoplasmic reticulum)
   Genes: ACSL4 or ACSL3 or ACSBG2 or SLC27A2 or ACSL1 or ACSL6 or ACSL5

48. Long-Chain-Fatty-Acid Coenzyme A Ligase (HMR_2994), EC 6.2.1.3
   AMP + dihomo-gamma-linolenoyl-CoA + PPi <-> ATP + CoA + dihomo-gamma-linolenate  (endoplasmic reticulum)
   Genes: ACSL4 or ACSL3 or ACSBG2 or SLC27A2 or ACSL1 or ACSL6 or ACSL5

49. HMR_2996, EC 6.2.1.3
   AMP + arachidonyl-CoA + PPi <-> arachidonate + ATP + CoA  (endoplasmic reticulum)
   Genes: ACSL4 or ACSL3 or ACSBG2 or SLC27A2 or ACSL1 or ACSL6 or ACSL5

50. Long-Chain-Fatty-Acid Coenzyme A Ligase (HMR_2998), EC 6.2.1.3
   (7Z,10Z,13Z,16Z)-docosatetraenoyl-CoA + AMP + PPi <-> adrenic acid + ATP + CoA  (endoplasmic reticulum)
   Genes: ACSL4 or ACSL3 or ACSBG2 or SLC27A2 or ACSL1 or ACSL6 or ACSL5

51. Long-Chain-Fatty-Acid Coenzyme A Ligase (HMR_2999), EC 6.2.1.3
   (9Z,12Z,15Z,18Z)-TTA + ATP + CoA <-> (9Z,12Z,15Z,18Z)-tetracosatetraenoyl-CoA + AMP + PPi  (endoplasmic reticulum)
   Genes: ACSL4 or ACSL3 or ACSBG2 or SLC27A2 or ACSL1 or ACSL6 or ACSL5

52. HMR_3000, EC 6.2.1.3
   (6Z,9Z,12Z,15Z,18Z)-TPA + ATP + CoA <-> (6Z,9Z,12Z,15Z,18Z)-tetracosapentaenoyl-CoA + AMP + PPi  (endoplasmic reticulum)
   Genes: ACSL4 or ACSL3 or ACSBG2 or SLC27A2 or ACSL1 or ACSL6 or ACSL5

53. Long-Chain-Fatty-Acid Coenzyme A Ligase (HMR_3001), EC 6.2.1.3
   (4Z,7Z,10Z,13Z,16Z)-DPA + ATP + CoA <-> (4Z,7Z,10Z,13Z,16Z)-docosapentaenoyl-CoA + AMP + PPi  (endoplasmic reticulum)
   Genes: ACSL4 or ACSL3 or ACSBG2 or SLC27A2 or ACSL1 or ACSL6 or ACSL5

54. Long-Chain-Fatty-Acid Coenzyme A Ligase (HMR_3002), EC 6.2.1.3
   (11Z,14Z)-eicosadienoic acid + ATP + CoA <-> (11Z,14Z)-eicosadienoyl-CoA + AMP + PPi  (endoplasmic reticulum)
   Genes: ACSL4 or ACSL3 or ACSBG2 or SLC27A2 or ACSL1 or ACSL6 or ACSL5

55. Long-Chain-Fatty-Acid Coenzyme A Ligase (HMR_3003), EC 6.2.1.3
   (13Z,16Z)-docosadienoic acid + ATP + CoA <-> (13Z,16Z)-docosadienoyl-CoA + AMP + PPi  (endoplasmic reticulum)
   Genes: ACSL4 or ACSL3 or ACSBG2 or SLC27A2 or ACSL1 or ACSL6 or ACSL5